One subsystem of AGORA2 Streptococcus agalactiae FSL S3 603, a genome-scale metabolic model of Streptococcus agalactiae FSL S3 603, version 2.01: 3 reactions and 1 gene.

1. 3-Hydroxy-OPC4-CoA :NAD+ Oxidoreductase
   3-Hydroxy-OPC4-CoA + NAD+ ⇌ 3-Oxo-OPC4-CoA + H+ + NADH  (cytosol)
   Genes: SAG0030_RS118015

2. 3-Hydroxy-OPC6-CoA:NAD+ Oxidoreductase
   3-Hydroxy-OPC6-CoA + NAD+ ⇌ 3-Oxo-OPC6-CoA + H+ + NADH  (cytosol)
   Genes: SAG0030_RS118015

3. 3-Hydroxy-OPC8-CoA:NAD+ Oxidoreductase
   3-Hydroxy-OPC8-CoA + NAD+ ⇌ 3-Oxo-OPC8-CoA + H+ + NADH  (cytosol)
   Genes: SAG0030_RS118015

Subsystem: Fatty acid biosynthesis